One subsystem of SRR9220518.asm1 (Gibbons-Lab/2021_microbiome_course_data), a genome-scale metabolic model of an organism or community that the file does not name: 3 reactions and 2 genes.
The model file names no subsystems; reactions are grouped by the subsystem or pathway that their identifiers have in BiGG, VMH, KEGG or MetaCyc, so a group may be only a fragment of its pathway.

- D-Galactose 6-phosphate <=> D-Tagatose 6-phosphate in the cytosol. Galactose-6-phosphate isomerase, no gene assigned.
- Alpha-D-Galactose 1-phosphate + H+ + UTP <=> Diphosphate + UDPgalactose in the cytosol. Galactose 1 phosphate uridylyltransferase (EC 2.7.7.10, 2.7.7.64), encoded by k141_14_56.
- H2O + Raffinose => D-Galactose + Sucrose in the cytosol. Raffinose galactohydrolase (EC 3.2.1.22), encoded by k141_26_10.

Genes: k141_14_56, k141_26_10

Subsystem: Galactose metabolism